Transport, ABC system in an organism or community that the file does not name
Subsystem of SRR9220570.asm1 (Gibbons-Lab/2021_microbiome_course_data), a genome-scale metabolic model of an organism or community that the file does not name. It holds 5 reactions and 11 genes.
The model file names no subsystems; reactions are grouped by the subsystem or pathway that their identifiers have in BiGG, VMH, KEGG or MetaCyc, so a group may be only a fragment of its pathway.

1. GABA transport via ABC system  periplasm (4ABUTabcpp)
   4-Aminobutanoate [periplasm] + ATP [cytosol] + H2O [cytosol] => 4-Aminobutanoate [cytosol] + ADP [cytosol] + H+ [cytosol] + Phosphate [cytosol]
   Genes: k141_19_126

2. L Alaninylglutamate  LalaLglu  transport via ABC system  periplasm (ALAGLUabcpp)
   L-alanine-L-glutamate [periplasm] + ATP [cytosol] + H2O [cytosol] => L-alanine-L-glutamate [cytosol] + ADP [cytosol] + H+ [cytosol] + Phosphate [cytosol]
   Genes: (k141_19_241 and k141_29_14 and k141_9_121 and k141_9_89) or (k141_19_241 and k141_23_31 and k141_29_14 and k141_9_121 and k141_9_89) or (k141_19_241 and k141_29_14 and k141_9_121 and k141_9_89 and k141_9_92)

3. Phenylacetaldehyde transport via ABC system  periplasm (PACALtabcpp)
   ATP [cytosol] + H2O [cytosol] + Phenylacetaldehyde [periplasm] => ADP [cytosol] + H+ [cytosol] + Phenylacetaldehyde [cytosol] + Phosphate [cytosol]
   Genes: k141_6_14

4. Phenyl ethylamine transport via ABC system  periplasm (PEAtabcpp)
   ATP [cytosol] + H2O [cytosol] + Phenethylamine [periplasm] => ADP [cytosol] + H+ [cytosol] + Phenethylamine [cytosol] + Phosphate [cytosol]
   Genes: k141_6_14

5. Urea transport via ABC system (periplasm) (UREAabcpp)
   ATP [cytosol] + H2O [cytosol] + Urea [periplasm] => ADP [cytosol] + H+ [cytosol] + Phosphate [cytosol] + Urea [cytosol]
   Genes: k141_28_18 and k141_28_19 and k141_28_21

Genes: k141_19_126, k141_19_241, k141_29_14, k141_9_121, k141_9_89, k141_23_31, k141_9_92, k141_6_14, k141_28_18, k141_28_19, k141_28_21